Pathway: Nucleotide metabolism - Leucobacter insecticola
KEGG pathway lins01232
Organism: Leucobacter insecticola (Prokaryotes > Bacteria > Actinomycetota > Leucobacter)
Genes are placed on KEGG's reference pathway by orthology. The organism may not use every step.
Class: Pathway map

Deoxyribonucleotide biosynthesis, ADP/GDP/CDP/UDP => dATP/dGTP/dCTP/dUTP (module M00053, complete in this genome)
1. ADP => dADP. dADP + Thioredoxin disulfide + H2O <=> Thioredoxin + ADP (R02017, EC 1.17.4.1). Catalysed by ribonucleoside-diphosphate reductase alpha chain: nrdE (G7067_01895); ribonucleoside-diphosphate reductase beta chain: nrdF (G7067_01890).
2. dADP <=> dATP. ATP + dADP <=> ADP + dATP (R01137, EC 2.7.4.6). Catalysed by nucleoside-diphosphate kinase: ndk (G7067_08995).
3. New starting compound: GDP => dGDP. dGDP + Thioredoxin disulfide + H2O <=> GDP + Thioredoxin (R02019, EC 1.17.4.1). Catalysed by ribonucleoside-diphosphate reductase alpha chain: nrdE; ribonucleoside-diphosphate reductase beta chain: nrdF.
4. dGDP <=> dGTP. ATP + dGDP <=> ADP + dGTP (R01857, EC 2.7.4.6). Catalysed by nucleoside-diphosphate kinase: ndk.
5. New starting compound: CDP => dCDP. dCDP + Thioredoxin disulfide + H2O <=> Thioredoxin + CDP (R02024, EC 1.17.4.1). Catalysed by ribonucleoside-diphosphate reductase alpha chain: nrdE; ribonucleoside-diphosphate reductase beta chain: nrdF.
6. dCDP <=> dCTP. ATP + dCDP <=> ADP + dCTP (R02326, EC 2.7.4.6). Catalysed by nucleoside-diphosphate kinase: ndk.
7. New starting compound: UDP <=> dUDP. dUDP + Thioredoxin disulfide + H2O <=> Thioredoxin + UDP (R02018, EC 1.17.4.1). Catalysed by ribonucleoside-diphosphate reductase alpha chain: nrdE; ribonucleoside-diphosphate reductase beta chain: nrdF.
8. dUDP <=> dUTP. ATP + dUDP <=> ADP + dUTP (R02331, EC 2.7.4.6). Catalysed by nucleoside-diphosphate kinase: ndk.

Pyrimidine deoxyribonucleotide biosynthesis, UDP => dTTP (module M00938, complete in this genome)
1. UDP <=> dUDP. Reaction R02018 (nrdE, nrdF), as in step 7 of module M00053.
2. dUDP <=> dUTP. Reaction R02331 (ndk), as in step 8 of module M00053.
3. dUTP => dUMP. dUTP + H2O <=> dUMP + Diphosphate (R02100, EC 3.6.1.23). Catalysed by dUTP diphosphatase: dut (G7067_09330).
4. dUMP => dTMP. dUMP + 5,10-Methylenetetrahydrofolate <=> Dihydrofolate + dTMP (R02101, EC 2.1.1.45). Catalysed by thymidylate synthase: G7067_11755.
5. dTMP => dTDP. ATP + dTMP <=> ADP + dTDP (R02094, EC 2.7.4.9). Catalysed by dTMP kinase: G7067_00645.
6. dTDP <=> dTTP. ATP + dTDP <=> ADP + dTTP (R02093, EC 2.7.4.6). Catalysed by nucleoside-diphosphate kinase: ndk.

Guanine ribonucleotide biosynthesis, IMP => GDP,GTP (module M00050, complete in this genome)
1. IMP => Xanthosine 5'-phosphate. IMP + NAD+ + H2O <=> Xanthosine 5'-phosphate + NADH + H+ (R01130, EC 1.1.1.205). Catalysed by IMP dehydrogenase: G7067_06290.
2. Xanthosine 5'-phosphate => GMP. ATP + Xanthosine 5'-phosphate + Ammonia <=> AMP + Diphosphate + GMP (R01230, EC 6.3.5.2). Catalysed by GMP synthase (glutamine-hydrolysing): guaA (G7067_06305). Alternatively: ATP + Xanthosine 5'-phosphate + L-Glutamine + H2O <=> AMP + Diphosphate + GMP + L-Glutamate (R01231, EC 6.3.5.2). Catalysed by GMP synthase (glutamine-hydrolysing): guaA.
3. GMP <=> GDP. ATP + GMP <=> ADP + GDP (R00332, EC 2.7.4.8). Catalysed by guanylate kinase: gmk (G7067_09585).
4. GDP <=> GTP. ATP + GDP <=> ADP + GTP (R00330, EC 2.7.4.6). Catalysed by nucleoside-diphosphate kinase: ndk.

Pyrimidine ribonucleotide biosynthesis, UMP => UDP/UTP,CDP/CTP (module M00052, complete in this genome)
1. UMP <=> UDP. ATP + UMP <=> ADP + UDP (R00158, EC 2.7.4.22). Catalysed by uridylate kinase: G7067_10750.
2. UDP <=> UTP. ATP + UDP <=> ADP + UTP (R00156, EC 2.7.4.6). Catalysed by nucleoside-diphosphate kinase: ndk.
3. UTP => CTP. ATP + UTP + Ammonia <=> ADP + Orthophosphate + CTP (R00571, EC 6.3.4.2). Catalysed by CTP synthase: G7067_05515. Alternatively: ATP + UTP + L-Glutamine + H2O <=> ADP + Orthophosphate + CTP + L-Glutamate (R00573, EC 6.3.4.2). Catalysed by CTP synthase: G7067_05515.
4. CTP <=> CDP. ATP + CDP <=> ADP + CTP (R00570, EC 2.7.4.6). Catalysed by nucleoside-diphosphate kinase: ndk.

Adenine ribonucleotide biosynthesis, IMP => ADP,ATP (module M00049, partly present)
1. IMP => N6-(1,2-Dicarboxyethyl)-AMP. Reaction R01135. No gene is listed for this step.
2. N6-(1,2-Dicarboxyethyl)-AMP => AMP. N6-(1,2-Dicarboxyethyl)-AMP <=> Fumarate + AMP (R01083, EC 4.3.2.2). Catalysed by adenylosuccinate lyase: purB (G7067_02975).
3. AMP <=> ADP. ATP + AMP <=> 2 ADP (R00127, EC 2.7.4.3). Catalysed by adenylate kinase: G7067_06125.
4. ADP <=> ATP. ATP + NDP <=> ADP + Nucleoside triphosphate (R00331, EC 2.7.4.6). Catalysed by nucleoside-diphosphate kinase: ndk.

Guanine ribonucleotide degradation, GMP => Urate (module M00959, partly present)
1. GMP => Guanosine. GMP + H2O <=> Guanosine + Orthophosphate (R01227, EC 3.1.3.5). Catalysed by 5'-nucleotidase: G7067_02825; 5'-nucleotidase: G7067_01270.
2. Guanosine <=> Guanine. Guanosine + Orthophosphate <=> Guanine + alpha-D-Ribose 1-phosphate (R02147, EC 2.4.2.1). Catalysed by purine-nucleoside phosphorylase: G7067_04155.
3. Guanine => Xanthine. Reaction R01676. No gene is listed for this step.
4. Xanthine => Urate. Reaction R02103 or R02107. No gene is listed for this step.

Further reactions
  IMP => Inosine. IMP + H2O <=> Inosine + Orthophosphate (R01126, EC 3.1.3.5). Catalysed by 5'-nucleotidase: G7067_02825; 5'-nucleotidase: G7067_01270.
  AMP => Adenosine. AMP + H2O <=> Adenosine + Orthophosphate (R00183, EC 3.1.3.5). Catalysed by 5'-nucleotidase: G7067_02825; 5'-nucleotidase: G7067_01270.
  Inosine <=> Hypoxanthine. Inosine + Orthophosphate <=> Hypoxanthine + alpha-D-Ribose 1-phosphate (R01863, EC 2.4.2.1). Catalysed by purine-nucleoside phosphorylase: G7067_04155.
  Adenine <=> AMP. AMP + Diphosphate <=> Adenine + 5-Phospho-alpha-D-ribose 1-diphosphate (R00190, EC 2.4.2.7). Catalysed by adenine phosphoribosyltransferase: G7067_03770.
  Hypoxanthine => IMP. IMP + Diphosphate <=> Hypoxanthine + 5-Phospho-alpha-D-ribose 1-diphosphate (R01132, EC 2.4.2.8). Catalysed by hypoxanthine phosphoribosyltransferase: hpt (G7067_13655).
  GMP => IMP. IMP + Ammonia + NADP+ <=> GMP + NADPH + H+ (R01134, EC 1.7.1.7). Catalysed by GMP reductase: G7067_07715.
  dGTP => Deoxyguanosine. dGTP + H2O <=> Deoxyguanosine + Triphosphate (R01856, EC 3.1.5.1). Catalysed by dGTPase: dgt (G7067_04250), G7067_09135.
  dGMP => Deoxyguanosine. dGMP + H2O <=> Deoxyguanosine + Orthophosphate (R01968, EC 3.1.3.5). Catalysed by 5'-nucleotidase: G7067_02825; 5'-nucleotidase: G7067_01270.
  Deoxyguanosine <=> Guanine. Deoxyguanosine + Orthophosphate <=> Guanine + 2-Deoxy-D-ribose 1-phosphate (R01969, EC 2.4.2.1). Catalysed by purine-nucleoside phosphorylase: G7067_04155.
  Guanine => GMP. GMP + Diphosphate <=> Guanine + 5-Phospho-alpha-D-ribose 1-diphosphate (R01229, EC 2.4.2.8). Catalysed by hypoxanthine phosphoribosyltransferase: hpt.
  dGMP <=> dGDP. ATP + dGMP <=> ADP + dGDP (R02090, EC 2.7.4.8). Catalysed by guanylate kinase: gmk.
  Uracil => UMP. UMP + Diphosphate <=> Uracil + 5-Phospho-alpha-D-ribose 1-diphosphate (R00966, EC 2.4.2.9). Catalysed by uracil phosphoribosyltransferase: upp (G7067_01515); pyrimidine operon attenuation protein / uracil phosphoribosyltransferase: pyrR (G7067_09620).
  UMP => Uridine. UMP + H2O <=> Uridine + Orthophosphate (R00963, EC 3.1.3.5). Catalysed by 5'-nucleotidase: G7067_02825; 5'-nucleotidase: G7067_01270.
  CMP => Cytidine. CMP + H2O <=> Cytidine + Orthophosphate (R00511, EC 3.1.3.5). Catalysed by 5'-nucleotidase: G7067_02825; 5'-nucleotidase: G7067_01270.
  Cytidine => Uridine. Cytidine + H2O <=> Uridine + Ammonia (R01878, EC 3.5.4.5). Catalysed by cytidine deaminase: G7067_02080.
  dUMP => dUDP. ATP + dUMP <=> ADP + dUDP (R02098, EC 2.7.4.9). Catalysed by dTMP kinase: G7067_00645.
  dUMP => Deoxyuridine. dUMP + H2O <=> Deoxyuridine + Orthophosphate (R02102, EC 3.1.3.5). Catalysed by 5'-nucleotidase: G7067_02825; 5'-nucleotidase: G7067_01270.
  dCMP => Deoxycytidine. dCMP + H2O <=> Deoxycytidine + Orthophosphate (R01664, EC 3.1.3.5). Catalysed by 5'-nucleotidase: G7067_02825; 5'-nucleotidase: G7067_01270.
  Deoxycytidine => Deoxyuridine. Deoxycytidine + H2O <=> Deoxyuridine + Ammonia (R02485, EC 3.5.4.5). Catalysed by cytidine deaminase: G7067_02080.
  dCTP => dUTP. dCTP + H2O <=> dUTP + Ammonia (R02325, EC 3.5.4.13). Catalysed by dCTP deaminase: G7067_03265.
  dTMP => Thymidine. dTMP + H2O <=> Thymidine + Orthophosphate (R01569, EC 3.1.3.5). Catalysed by 5'-nucleotidase: G7067_02825; 5'-nucleotidase: G7067_01270.
  Thymidine <=> Thymine. Thymidine + Orthophosphate <=> Thymine + 2-Deoxy-D-ribose 1-phosphate (R01570, EC 2.4.2.4). Catalysed by thymidine phosphorylase: G7067_04055.
  dTTP => dTMP. dTTP + H2O <=> dTMP + Diphosphate (R11323, EC 3.6.1.-). Catalysed by nucleoside triphosphate pyrophosphatase: maf (G7067_01120).
  Adenosine <=> Adenine. Adenosine + Orthophosphate <=> Adenine + alpha-D-Ribose 1-phosphate (R01561, EC 2.4.2.1). Catalysed by purine-nucleoside phosphorylase: G7067_04155.
  Xanthine => Xanthosine 5'-phosphate. Xanthosine 5'-phosphate + Diphosphate <=> Xanthine + 5-Phospho-alpha-D-ribose 1-diphosphate (R02142, EC 2.4.2.8). Catalysed by hypoxanthine phosphoribosyltransferase: hpt.
  Xanthosine 5'-phosphate => Xanthosine. Xanthosine 5'-phosphate + H2O <=> Xanthosine + Orthophosphate (R02719, EC 3.1.3.5). Catalysed by 5'-nucleotidase: G7067_02825; 5'-nucleotidase: G7067_01270.
  Xanthosine <=> Xanthine. Xanthosine + Orthophosphate <=> Xanthine + alpha-D-Ribose 1-phosphate (R02297, EC 2.4.2.1). Catalysed by purine-nucleoside phosphorylase: G7067_04155.
  UTP => UMP. UTP + H2O <=> UMP + Diphosphate (R00662, EC 3.6.1.-). Catalysed by nucleoside triphosphate pyrophosphatase: maf.
  CTP => CMP. CTP + H2O <=> CMP + Diphosphate (R00515, EC 3.6.1.-). Catalysed by nucleoside triphosphate pyrophosphatase: maf.
  XTP => Xanthosine 5'-phosphate. XTP + H2O <=> Xanthosine 5'-phosphate + Diphosphate (R02720, EC 3.6.1.66). Catalysed by XTP/dITP diphosphohydrolase: rdgB (G7067_10485).
  dIDP <=> dITP. ATP + dIDP <=> ADP + dITP (R03530, EC 2.7.4.6). Catalysed by nucleoside-diphosphate kinase: ndk.
  dITP => 2'-Deoxyinosine 5'-phosphate. dITP + H2O <=> 2'-Deoxyinosine 5'-phosphate + Diphosphate (R03531, EC 3.6.1.66). Catalysed by XTP/dITP diphosphohydrolase: rdgB.
  2'-Deoxyinosine 5'-phosphate => Deoxyinosine. 2'-Deoxyinosine 5'-phosphate + H2O <=> Deoxyinosine + Orthophosphate (R12958, EC 3.1.3.5). Catalysed by 5'-nucleotidase: G7067_02825; 5'-nucleotidase: G7067_01270.
  Deoxyinosine <=> Hypoxanthine. Deoxyinosine + Orthophosphate <=> Hypoxanthine + 2-Deoxy-D-ribose 1-phosphate (R02748, EC 2.4.2.1). Catalysed by purine-nucleoside phosphorylase: G7067_04155.
  IDP <=> ITP. ATP + IDP <=> ADP + ITP (R00722, EC 2.7.4.6). Catalysed by nucleoside-diphosphate kinase: ndk.
  dAMP <=> dADP. ATP + dAMP <=> ADP + dADP (R01547, EC 2.7.4.3). Catalysed by adenylate kinase: G7067_06125.
  dAMP => Deoxyadenosine. dAMP + H2O <=> Deoxyadenosine + Orthophosphate (R02088, EC 3.1.3.5). Catalysed by 5'-nucleotidase: G7067_02825; 5'-nucleotidase: G7067_01270.
  Deoxyadenosine <=> Adenine. Deoxyadenosine + Orthophosphate <=> Adenine + 2-Deoxy-D-ribose 1-phosphate (R02557, EC 2.4.2.1). Catalysed by purine-nucleoside phosphorylase: G7067_04155.

Modules complete in this genome
  Guanine ribonucleotide biosynthesis, IMP => GDP,GTP (M00050)
  Pyrimidine ribonucleotide biosynthesis, UMP => UDP/UTP,CDP/CTP (M00052)
  Deoxyribonucleotide biosynthesis, ADP/GDP/CDP/UDP => dATP/dGTP/dCTP/dUTP (M00053)
  Pyrimidine deoxyribonucleotide biosynthesis, UDP => dTTP (M00938)
